Cardiolipin Biosynthesis CL(8:0/10:0/15:0/18:2(9Z,11Z)) (SMP0667175)

Organism: Rattus norvegicus
Category: Metabolite Pathway / Metabolic
Propagated by homology from SMP0226274

Summary:
Cardiolipin (CL) is an important component of the inner mitochondrial membrane where it constitutes about 20% of the total lipid composition. It is essential for the optimal function of numerous enzymes that are involved in mitochondrial energy metabolism (Wikipedia). Cardiolipin biosynthesis occurs mainly in the mitochondria, but there also exists an alternative synthesis route for CDP-diacylglycerol that takes place in the endoplasmic reticulum. This second route may supplement this pathway. All membrane-localized enzymes are coloured dark green in the image. First, dihydroxyacetone phosphate (or glycerone phosphate) from glycolysis is used by the cytosolic enzyme glycerol-3-phosphate dehydrogenase [NAD(+)] to synthesize sn-glycerol 3-phosphate. Second, the mitochondrial outer membrane enzyme glycerol-3-phosphate acyltransferase esterifies an acyl-group to the sn-1 position of sn-glycerol 3-phosphate to form 1-acyl-sn-glycerol 3-phosphate (lysophosphatidic acid or LPA). Third, the enzyme 1-acyl-sn-glycerol-3-phosphate acyltransferase converts LPA into phosphatidic acid (PA or 1,2-diacyl-sn-glycerol 3-phosphate) by esterifying an acyl-group to the sn-2 position of the glycerol backbone. PA is then transferred to the inner mitochondrial membrane to continue cardiolipin synthesis. Fourth, magnesium-dependent phosphatidate cytidylyltransferase catalyzes the conversion of PA into CDP-diacylglycerol. Fifth, CDP-diacylglycerol--glycerol-3-phosphate 3-phosphatidyltransferase synthesizes phosphatidylglycerophosphate (PGP). Sixth, phosphatidylglycerophosphatase and protein-tyrosine phosphatase dephosphorylates PGP to form phosphatidylglycerol (PG). Last, cardiolipin synthase catalyzes the synthesis of cardiolipin by transferring a phosphatidyl group from a second CDP-diacylglycerol to PG. It requires a divalent metal cation cofactor.

References:
PMID 15057822, PMID 22673903, PMID 15489334, PMID 15632090